A KEGG organism pathway
Organism: Jeotgalibaca sp. MA1X17-3 (Prokaryotes > Bacteria > Bacilli > Jeotgalibaca)
Projected from a reference pathway through KEGG orthologs, so not all of it need apply to this organism.

Reactions
* Nicotinate D-ribonucleotide <=> Deamino-NAD+. ATP + Nicotinate D-ribonucleotide <=> Diphosphate + Deamino-NAD+ (R03005, EC 2.7.7.18). Catalysed by nicotinate-nucleotide adenylyltransferase: LZ578_09030.
* Deamino-NAD+ => NAD+. ATP + Deamino-NAD+ + Ammonia <=> AMP + Diphosphate + NAD+ (R00189, EC 6.3.1.5). Catalysed by NAD+ synthase: nadE (LZ578_11235).
* Succinate semialdehyde => Succinate. Succinate semialdehyde + NAD+ + H2O <=> Succinate + NADH + H+ (R00713, EC 1.2.1.16). Catalysed by succinate-semialdehyde dehydrogenase / glutarate-semialdehyde dehydrogenase: LZ578_05780.
* Succinate semialdehyde => Succinate. Succinate semialdehyde + NADP+ + H2O <=> Succinate + NADPH + H+ (R00714, EC 1.2.1.16, 1.2.1.79). Catalysed by succinate-semialdehyde dehydrogenase / glutarate-semialdehyde dehydrogenase: LZ578_05780.
* Nicotinate D-ribonucleotide <=> Nicotinate. Nicotinate D-ribonucleotide + Diphosphate + ADP + Orthophosphate <=> Nicotinate + 5-Phospho-alpha-D-ribose 1-diphosphate + ATP + H2O + H+ (R01724, EC 6.3.4.21). Catalysed by nicotinate phosphoribosyltransferase: LZ578_11240.
* Nicotinate D-ribonucleoside <=> Nicotinate. Nicotinate D-ribonucleoside + Orthophosphate <=> Nicotinate + alpha-D-Ribose 1-phosphate + H+ (R02295, EC 2.4.2.1). Catalysed by purine-nucleoside phosphorylase: LZ578_07455; purine-nucleoside phosphorylase: deoD (LZ578_07120).
* Nicotinamide D-ribonucleotide <=> NAD+. ATP + Nicotinamide D-ribonucleotide <=> Diphosphate + NAD+ (R00137, EC 2.7.7.18). Catalysed by nicotinate-nucleotide adenylyltransferase: LZ578_09030.
* NAD+ => NADP+. ATP + NAD+ <=> ADP + NADP+ (R00104, EC 2.7.1.23). Catalysed by NAD+ kinase: LZ578_09145.
* NAD+ => Nicotinamide. NAD+ + Histone N6-acetyl-L-lysine + H2O <=> Nicotinamide + Histone-L-lysine + O-Acetyl-ADP-ribose + H+ (R10633, EC 2.3.1.286). Catalysed by NAD-dependent protein deacetylase/lipoamidase: LZ578_00275.
* NAD+ => Nicotinamide. NAD+ + Protein N6-acetyl-L-lysine + H2O <=> Nicotinamide + Protein lysine + O-Acetyl-ADP-ribose + H+ (R10634, EC 2.3.1.286). Catalysed by NAD-dependent protein deacetylase/lipoamidase: LZ578_00275.
* Nicotinamide-beta-riboside <=> Nicotinamide. Nicotinamide-beta-riboside + Orthophosphate <=> Nicotinamide + alpha-D-Ribose 1-phosphate (R02294, EC 2.4.2.1). Catalysed by purine-nucleoside phosphorylase: LZ578_07455; purine-nucleoside phosphorylase: deoD.

The pathway described above: Nicotinate and nicotinamide metabolism - Jeotgalibaca sp. MA1X17-3
KEGG pathway jem00760
Class: Metabolism > Metabolism of cofactors and vitamins
